NT5014 (franciscozorrilla/melanie_screen_GEMs): Valine, leucine, and isoleucine metabolism
Organism: an organism or community that the file does not name
5 reactions and 2 genes.
The model file names no subsystems; reactions are grouped by the subsystem or pathway that their identifiers have in BiGG, VMH, KEGG or MetaCyc, so a group may be only a fragment of its pathway.

- 2-Oxoglutarate + L-Isoleucine <-> (S)-3-Methyl-2-oxopentanoate + L-Glutamate in the cytosol. Isoleucine transaminase (EC 2.6.1.42), encoded by NZ_DS499577_1_551.
- 2-Oxoglutarate + L-Leucine <-> 4-Methyl-2-oxopentanoate + L-Glutamate in the cytosol. Leucine transaminase (EC 2.6.1.67), encoded by NZ_DS499577_1_551.
- 2-Oxoglutarate + L-Valine <-> 3-Methyl-2-oxobutanoate + L-Glutamate in the cytosol. Valine transaminase (EC 2.6.1.6), encoded by NZ_DS499577_1_551.
- H2O + NAD+ + L-Valine <-> 3-Methyl-2-oxobutanoate + H+ + NADH + Ammonium in the cytosol. Valine dehydrogenase (EC 1.4.1.23, 1.4.1.9), no gene assigned.
- L-Threonine -> 2-Oxobutanoate + Ammonium in the cytosol. L-threonine deaminase (EC 4.3.1.19), encoded by NZ_DS499580_1_210.

Genes: NZ_DS499577_1_551, NZ_DS499580_1_210